One subsystem of SRR9275002.asm1 (Gibbons-Lab/2021_microbiome_course_data), a genome-scale metabolic model of an organism or community that the file does not name: 73 reactions and 1 gene.
The model file names no subsystems; reactions are grouped by the subsystem or pathway that their identifiers have in BiGG, VMH, KEGG or MetaCyc, so a group may be only a fragment of its pathway.

1. 3R  3 Hydroxyacyl CoANADP oxidoreductase
   3 oxo 4Z decenoyl CoA + H+ + Nicotinamide adenine dinucleotide phosphate - reduced <=> 3 Hydroxy 4Z decenoyl CoA + Nicotinamide adenine dinucleotide phosphate  (cytosol)

2. 3 hydroxyacyl Coa dehydratase   R  3 hydroxy  4Z  decenyl CoA
   3 Hydroxy 4Z decenoyl CoA <=> 2 trans 4 cis decadienoyl CoA + H2O  (cytosol)

3. R hydroxy phenyl acyl CoA thioesterase  C101
   3 Hydroxy 4Z decenoyl CoA + H2O => 3 Hydroxy 4Z decenic acid + Coenzyme A + H+  (cytosol)
   Genes: k141_77_48

4. R 3 Hydroxyacid Acyl CoA Synthetase  C101
   3 Hydroxy 4Z decenic acid + ATP + Coenzyme A => 3 Hydroxy 4Z decenoyl CoA + AMP + Diphosphate  (cytosol)

5. R  Hydroxyacyl CoANADP oxidoreductase
   3 oxo 5Z tetradecenyl CoA + H+ + Nicotinamide adenine dinucleotide phosphate - reduced <=> 3 hydroxy 5Z tetradecenyl CoA + Nicotinamide adenine dinucleotide phosphate  (cytosol)

6. 3 hydroxyacyl Coa dehydratase   3R  3 hydroxy  5Z  tetradecenyl CoA
   3 hydroxy 5Z tetradecenyl CoA <=> H2O + Trans cis tetradeca 2 5 dienoyl CoA  (cytosol)

7. R hydroxy acyl CoA thioesterase  C141
   3 hydroxy 5Z tetradecenyl CoA + H2O => 3 hydroxy 5Z tetradecenic acid + Coenzyme A + H+  (cytosol)
   Genes: k141_77_48

8. R 3 Hydroxyacid Acyl CoA Synthetase  C141
   3 hydroxy 5Z tetradecenic acid + ATP + Coenzyme A => 3 hydroxy 5Z tetradecenyl CoA + AMP + Diphosphate  (cytosol)

9. 3R  3 Hydroxyacyl CoANADP oxidoreductase
   3 oxoheptanoyl CoA + H+ + Nicotinamide adenine dinucleotide phosphate - reduced <=> 3 Hydroxyheptanoyl CoA + Nicotinamide adenine dinucleotide phosphate  (cytosol)

10. 3 hydroxyacyl Coa dehydratase   3R  3 hydroxyheptanoyl CoA
   3 Hydroxyheptanoyl CoA <=> H2O + Hep 2 enoyl CoA  (cytosol)

11. R hydroxy acyl CoA thioesterase  C70
   3 Hydroxyheptanoyl CoA + H2O => 3 hydroxyheptanoic acid + Coenzyme A + H+  (cytosol)
   Genes: k141_77_48

12. R 3 Hydroxyacid Acyl CoA Synthetase  C70
   3 hydroxyheptanoic acid + ATP + Coenzyme A => 3 Hydroxyheptanoyl CoA + AMP + Diphosphate  (cytosol)

13. 3R  3 Hydroxyacyl CoANADP oxidoreductase
   3 Oxononanoyl CoA + H+ + Nicotinamide adenine dinucleotide phosphate - reduced <=> 3 Hydroxynonanoyl CoA + Nicotinamide adenine dinucleotide phosphate  (cytosol)

14. 3 hydroxyacyl Coa dehydratase   3R  3 hydroxynonanoyl CoA
   3 Hydroxynonanoyl CoA <=> H2O + Nona 2 enoyl CoA  (cytosol)

15. R hydroxy acyl CoA thioesterase  C90
   3 Hydroxynonanoyl CoA + H2O => 3 hydroxynonanoic acid + Coenzyme A + H+  (cytosol)
   Genes: k141_77_48

16. R 3 Hydroxyacid Acyl CoA Synthetase  C90
   3 hydroxynonanoic acid + ATP + Coenzyme A => 3 Hydroxynonanoyl CoA + AMP + Diphosphate  (cytosol)

17. R  Hydroxyacyl CoANADP oxidoreductase
   3 Oxophenyldecanoyl CoA + H+ + Nicotinamide adenine dinucleotide phosphate - reduced <=> 3 Hydroxyphenyldecanoyl CoA + Nicotinamide adenine dinucleotide phosphate  (cytosol)

18. 3 hydroxyacyl Coa dehydratase   3R  3 hydroxyphenyldecanoyl CoA
   3 Hydroxyphenyldecanoyl CoA <=> H2O + Phenyl deca 2 enoyl CoA  (cytosol)

19. R hydroxy phenyl acyl CoA thioesterase  Phenyl C100
   3 Hydroxyphenyldecanoyl CoA + H2O => 3 Hydroxy 10 phenyldecanoic acid + Coenzyme A + H+  (cytosol)
   Genes: k141_77_48

20. R 3 Hydroxyacid Acyl CoA Synthetase  Phenyl C100
   3 Hydroxy 10 phenyldecanoic acid + ATP + Coenzyme A => 3 Hydroxyphenyldecanoyl CoA + AMP + Diphosphate  (cytosol)

21. R  Hydroxyacyl CoANADP oxidoreductase
   3 Oxophenylbutanoyl CoA + H+ + Nicotinamide adenine dinucleotide phosphate - reduced <=> 3 Hydroxyphenylbutanoyl CoA + Nicotinamide adenine dinucleotide phosphate  (cytosol)

22. 3 hydroxyacyl Coa dehydratase   3R  3 hydroxyphenylbutanoyl CoA
   3 Hydroxyphenylbutanoyl CoA <=> H2O + 4 Phenyl but 2 enoyl CoA  (cytosol)

23. R hydroxy phenyl acyl CoA thioesterase  Phenyl C40
   3 Hydroxyphenylbutanoyl CoA + H2O => 3 Hydroxyphenylbutanoic acid + Coenzyme A + H+  (cytosol)
   Genes: k141_77_48

24. R 3 Hydroxyacid Acyl CoA Synthetase  Phenyl C40
   3 Hydroxyphenylbutanoic acid + ATP + Coenzyme A => 3 Hydroxyphenylbutanoyl CoA + AMP + Diphosphate  (cytosol)

25. R  Hydroxyacyl CoANADP oxidoreductase
   3 Oxophenylpentanoyl CoA + H+ + Nicotinamide adenine dinucleotide phosphate - reduced <=> 3 Hydroxyphenylpentanoyl CoA + Nicotinamide adenine dinucleotide phosphate  (cytosol)

26. 3 hydroxyacyl Coa dehydratase   3R  3 hydroxyphenylpentanoyl CoA
   3 Hydroxyphenylpentanoyl CoA <=> H2O + Phenyl pent 2 enoyl CoA  (cytosol)

27. R hydroxy phenyl acyl CoA thioesterase  Phenyl C50
   3 Hydroxyphenylpentanoyl CoA + H2O => 3 Hydroxy 5 phenylpentanoic acic + Coenzyme A + H+  (cytosol)
   Genes: k141_77_48

28. R 3 Hydroxyacid Acyl CoA Synthetase  Phenyl C50
   3 Hydroxy 5 phenylpentanoic acic + ATP + Coenzyme A => 3 Hydroxyphenylpentanoyl CoA + AMP + Diphosphate  (cytosol)

29. R  Hydroxyacyl CoANADP oxidoreductase
   3 Oxophenylhexanoyl CoA + H+ + Nicotinamide adenine dinucleotide phosphate - reduced <=> 3 Hydroxyphenylhexanoyl CoA + Nicotinamide adenine dinucleotide phosphate  (cytosol)

30. 3 hydroxyacyl Coa dehydratase   3R  3 hydroxyphenylhexanoyl CoA
   3 Hydroxyphenylhexanoyl CoA <=> H2O + Phenyl hexa 2 enoyl CoA  (cytosol)

31. R hydroxy phenyl acyl CoA thioesterase  Phenyl C60
   3 Hydroxyphenylhexanoyl CoA + H2O => 3 Hydroxy 6 phenylhexanoic acid + Coenzyme A + H+  (cytosol)
   Genes: k141_77_48

32. R 3 Hydroxyacid Acyl CoA Synthetase  Phenyl C60
   3 Hydroxy 6 phenylhexanoic acid + ATP + Coenzyme A => 3 Hydroxyphenylhexanoyl CoA + AMP + Diphosphate  (cytosol)

33. R  Hydroxyacyl CoANADP oxidoreductase
   3 Oxophenylheptanoyl CoA + H+ + Nicotinamide adenine dinucleotide phosphate - reduced <=> 3 Hydroxyphenylheptanoyl CoA + Nicotinamide adenine dinucleotide phosphate  (cytosol)

34. 3 hydroxyacyl Coa dehydratase   3R  3 hydroxyphenylheptanoyl CoA
   3 Hydroxyphenylheptanoyl CoA <=> H2O + Phenyl hepta 2 enoyl CoA  (cytosol)

35. R hydroxy phenyl acyl CoA thioesterase  Phenyl C70
   3 Hydroxyphenylheptanoyl CoA + H2O => 3 Hydroxy 7 phenylheptanoic acid + Coenzyme A + H+  (cytosol)
   Genes: k141_77_48

36. R 3 Hydroxyacid Acyl CoA Synthetase  Phenyl C70
   3 Hydroxy 7 phenylheptanoic acid + ATP + Coenzyme A => 3 Hydroxyphenylheptanoyl CoA + AMP + Diphosphate  (cytosol)

37. R  Hydroxyacyl CoANADP oxidoreductase
   3 Oxophenyloctanoyl CoA + H+ + Nicotinamide adenine dinucleotide phosphate - reduced <=> 3 Hydroxyphenyloctanoyl CoA + Nicotinamide adenine dinucleotide phosphate  (cytosol)

38. 3 hydroxyacyl Coa dehydratase   3R  3 hydroxyphenyloctanoyl CoA
   3 Hydroxyphenyloctanoyl CoA <=> H2O + Phenyl octa 2 enoyl CoA  (cytosol)

39. R hydroxy phenyl acyl CoA thioesterase  Phenyl C80
   3 Hydroxyphenyloctanoyl CoA + H2O => 3 Hydroxy 8 phenyloctanoic acid + Coenzyme A + H+  (cytosol)
   Genes: k141_77_48

40. R 3 Hydroxyacid Acyl CoA Synthetase  Phenyl C80
   3 Hydroxy 8 phenyloctanoic acid + ATP + Coenzyme A => 3 Hydroxyphenyloctanoyl CoA + AMP + Diphosphate  (cytosol)

41. R  Hydroxyacyl CoANADP oxidoreductase
   3 Oxophenylnonanoyl CoA + H+ + Nicotinamide adenine dinucleotide phosphate - reduced <=> 3 Hydroxyphenylnonanoyl CoA + Nicotinamide adenine dinucleotide phosphate  (cytosol)

42. 3 hydroxyacyl Coa dehydratase   3R  3 hydroxyphenylnonanoyl CoA
   3 Hydroxyphenylnonanoyl CoA <=> H2O + Phenyl nona 2 enoyl CoA  (cytosol)

43. R hydroxy phenyl acyl CoA thioesterase  Phenyl C90
   3 Hydroxyphenylnonanoyl CoA + H2O => 3 Hydroxy 9 phenylnonanoic acid + Coenzyme A + H+  (cytosol)
   Genes: k141_77_48

44. R 3 Hydroxyacid Acyl CoA Synthetase  Phenyl C90
   3 Hydroxy 9 phenylnonanoic acid + ATP + Coenzyme A => 3 Hydroxyphenylnonanoyl CoA + AMP + Diphosphate  (cytosol)

45. R  Hydroxyacyl CoANADP oxidoreductase
   3 Oxo 6 acetylthiohexanoyl CoA + H+ + Nicotinamide adenine dinucleotide phosphate - reduced <=> 3 Hydroxy 6 acetylthiohexanoyl CoA + Nicotinamide adenine dinucleotide phosphate  (cytosol)

46. 3 hydroxyacyl Coa dehydratase   3R  3 hydroxy 6 acetylthiohexanoyl CoA
   3 Hydroxy 6 acetylthiohexanoyl CoA <=> 6 acetylthiohex 2 enoyl CoA + H2O  (cytosol)

47. R hydroxy acetylthio acyl CoA thioesterase  Acetylthio C60
   3 Hydroxy 6 acetylthiohexanoyl CoA + H2O => 3 Hydroxy 6acetylthiohexanoic acid + Coenzyme A + H+  (cytosol)
   Genes: k141_77_48

48. R 3 Hydroxyacid Acyl CoA Synthetase  Acetylthio C60
   3 Hydroxy 6acetylthiohexanoic acid + ATP + Coenzyme A => 3 Hydroxy 6 acetylthiohexanoyl CoA + AMP + Diphosphate  (cytosol)

49. R 3 Hydroxyacid Acyl CoA Synthetase  C100
   3 hydroxydecanoic acid + ATP + Coenzyme A => (R)-Hydroxydecanoyl-CoA + AMP + Diphosphate  (cytosol)

50. R hydroxy acyl CoA thioesterase  C100
   (R)-Hydroxydecanoyl-CoA + H2O => 3 hydroxydecanoic acid + Coenzyme A + H+  (cytosol)
   Genes: k141_77_48

51. R 3 Hydroxyacid Acyl CoA Synthetase  C120
   3 Hydroxydodecanoic acid + ATP + Coenzyme A => (R)-3-Hydroxydodecanoyl-CoA + AMP + Diphosphate  (cytosol)

52. R hydroxy acyl CoA thioesterase  C120
   (R)-3-Hydroxydodecanoyl-CoA + H2O => 3 Hydroxydodecanoic acid + Coenzyme A + H+  (cytosol)
   Genes: k141_77_48

53. R 3 Hydroxyacid Acyl CoA Synthetase  C121
   3 Hydroxydodecanoic 5 en acid + ATP + Coenzyme A => (R)-Hydroxydodecanoyl-5-en-CoA + AMP + Diphosphate  (cytosol)

54. R hydroxy acyl CoA thioesterase  C121
   (R)-Hydroxydodecanoyl-5-en-CoA + H2O => 3 Hydroxydodecanoic 5 en acid + Coenzyme A + H+  (cytosol)
   Genes: k141_77_48

55. R 3 Hydroxyacid Acyl CoA Synthetase  C121d6
   3 Hydroxydodecanoic 6 en acid + ATP + Coenzyme A => 3 hydroxy 6Z dodedecenyl CoA + AMP + Diphosphate  (cytosol)

56. R hydroxy acyl CoA thioesterase  C121d6
   3 hydroxy 6Z dodedecenyl CoA + H2O => 3 Hydroxydodecanoic 6 en acid + Coenzyme A + H+  (cytosol)
   Genes: k141_77_48

57. R 3 Hydroxyacid Acyl CoA Synthetase  C140
   3 Hydroxytetradecanoic acid + ATP + Coenzyme A => (R)-3-hydroxytetradecanoyl-coa + AMP + Diphosphate  (cytosol)

58. R hydroxy acyl CoA thioesterase  C140
   (R)-3-hydroxytetradecanoyl-coa + H2O => 3 Hydroxytetradecanoic acid + Coenzyme A + H+  (cytosol)
   Genes: k141_77_48

59. R 3 Hydroxyacid Acyl CoA Synthetase  C141
   3 hydroxy cis myristol 7 en + ATP + Coenzyme A => (R)-3-hydroxy-cis-myristol-7-eoyl-CoA + AMP + Diphosphate  (cytosol)

60. R hydroxy acyl CoA thioesterase  C141
   (R)-3-hydroxy-cis-myristol-7-eoyl-CoA + H2O => 3 hydroxy cis myristol 7 en + Coenzyme A + H+  (cytosol)
   Genes: k141_77_48

61. R 3 Hydroxyacid Acyl CoA Synthetase  C142
   3 hydroxy 5Z 8Z tetradecedienic acid + ATP + Coenzyme A => 3 hydroxy 5Z 8Z tetradecedienyl CoA + AMP + Diphosphate  (cytosol)

62. 3 hydroxyacyl Coa dehydratase   3R  3 hydroxy 5Z 8Z  tetradecedienyl CoA
   3 hydroxy 5Z 8Z tetradecedienyl CoA <=> H2O + Trans cis cis tetradec 2 5 8 trienoyl CoA  (cytosol)

63. R hydroxy acyl CoA thioesterase  C142
   3 hydroxy 5Z 8Z tetradecedienyl CoA + H2O => 3 hydroxy 5Z 8Z tetradecedienic acid + Coenzyme A + H+  (cytosol)
   Genes: k141_77_48

64. R 3 Hydroxyacid Acyl CoA Synthetase  C160
   3 Hydroxyhexadecanoic acid + ATP + Coenzyme A => 3 Hydroxyhexadecanoyl CoA + AMP + Diphosphate  (cytosol)

65. R hydroxy acyl CoA thioesterase  C160
   3 Hydroxyhexadecanoyl CoA + H2O => 3 Hydroxyhexadecanoic acid + Coenzyme A + H+  (cytosol)
   Genes: k141_77_48

66. R 3 Hydroxyacid Acyl CoA Synthetase  C50
   3 Hydroxypentanoic acid + ATP + Coenzyme A => 3 Hydroxpypentoyl CoA + AMP + Diphosphate  (cytosol)

67. R hydroxy acyl CoA thioesterase  C50
   3 Hydroxpypentoyl CoA + H2O => 3 Hydroxypentanoic acid + Coenzyme A + H+  (cytosol)
   Genes: k141_77_48

68. R 3 Hydroxyacid Acyl CoA Synthetase  C60
   3 hydroxyhexanoic acid + ATP + Coenzyme A => (R)-Hydroxyhexanoyl-CoA + AMP + Diphosphate  (cytosol)

69. R hydroxy acyl CoA thioesterase  C60
   (R)-Hydroxyhexanoyl-CoA + H2O => 3 hydroxyhexanoic acid + Coenzyme A + H+  (cytosol)
   Genes: k141_77_48

70. R 3 Hydroxyacid Acyl CoA Synthetase  C80
   3 hydroxyoctanoic acid + ATP + Coenzyme A => (R)-Hydroxyoctanoyl-CoA + AMP + Diphosphate  (cytosol)

71. R hydroxy acyl CoA thioesterase  C80
   (R)-Hydroxyoctanoyl-CoA + H2O => 3 hydroxyoctanoic acid + Coenzyme A + H+  (cytosol)
   Genes: k141_77_48

72. R 3 Hydroxyacid Acyl CoA Synthetase  Acetylthio C40
   3 Hydroxy 4 acetylthiobutanoic acid + ATP + Coenzyme A => 3 Hydroxy 4 acetylthiobutanyl CoA + AMP + Diphosphate  (cytosol)

73. R hydroxy acetylthio acyl CoA thioesterase  Acetylthio C40
   3 Hydroxy 4 acetylthiobutanyl CoA + H2O => 3 Hydroxy 4 acetylthiobutanoic acid + Coenzyme A + H+  (cytosol)
   Genes: k141_77_48

Subsystem: PHAs Metabolism